One subsystem of SRR9222246.asm1 (Gibbons-Lab/2021_microbiome_course_data), a genome-scale metabolic model of an organism or community that the file does not name: 13 reactions and 7 genes.
The model file names no subsystems; reactions are grouped by the subsystem or pathway that their identifiers have in BiGG, VMH, KEGG or MetaCyc, so a group may be only a fragment of its pathway.

reaction | equation | compartment | EC | gene rule | PMID
DGTP:pyruvate 2-O-phosphotransferase, cytosol | DGDP + H+ + Phosphoenolpyruvate => DGTP + Pyruvate | cytosol | 2.7.1.40 | k141_84_22 | -
ANTDR | ATP + Reduced FMN => DATP + FMN C17H19N4O9P + H2O | cytosol | - | k141_14_3 | -
AP3S | ADP + ATP + 4 H+ => P1,P3-Bis(5-adenosyl) triphosphate + Diphosphate | cytosol | - | k141_47_22 | -
TPHAP | H2O + P1,P3-Bis(5-adenosyl) triphosphate => ADP + AMP + 5 H+ | cytosol | - | - | -
ATAH_1 | Allantoate + H2O <=> (-)-Ureidoglycolate + Urea | cytosol | - | - | -
Deoxyguanosine kinase | ATP + Deoxyguanosine => ADP + DGMP + H+ | cytosol | 2.7.1.113, 2.7.1.145, 2.7.1.74 | k141_139_174 | -
GDPDPKE | ATP + GTP + 6 H+ => AMP + PppGpp | cytosol | - | k141_139_158 or k141_141_12 | -
GDTPR | H2O + PppGpp => 8 H+ + Phosphate + Guanosine 3',5'-bis(diphosphate) | cytosol | - | k141_139_158 | -
PPGPPDPE | H2O + PppGpp => GTP + 7 H+ + Diphosphate | cytosol | - | k141_141_12 | -
Nucleoside diphosphate kinase  ATPIDP | ATP + IDP <=> ADP + ITP | cytosol | 2.7.4.6 | k141_18_110 | -
R1PI | 2-Deoxy-D-ribose 1-phosphate + 2 H+ <=> 2-deoxy-alpha-D-ribose 1-phosphate | cytosol | - | - | -
RNTR2_2 | Reduced FMN + GTP => DGTP + FMN C17H19N4O9P + H2O | cytosol | - | k141_14_3 | -
DATP:pyruvate O2-phosphotransferase Purine metabolism EC:2.7.1.40 | DADP + H+ + Phosphoenolpyruvate => DATP + Pyruvate | cytosol | 2.7.1.40 | k141_84_22 | -

Subsystem: Purine metabolism